One subsystem of SRR9220595.asm1 (Gibbons-Lab/2021_microbiome_course_data), a genome-scale metabolic model of an organism or community that the file does not name: 65 reactions and 73 genes.
The model file names no subsystems; reactions are grouped by the subsystem or pathway that their identifiers have in BiGG, VMH, KEGG or MetaCyc, so a group may be only a fragment of its pathway.

reaction | equation | compartment | EC | gene rule | PMID
4 aminobutyrate reversible transport in via proton symport | 4-Aminobutanoate [extracellular space] + H+ [extracellular space] => 4-Aminobutanoate [cytosol] + H+ [cytosol] | several | - | k141_221_185 | -
Acetaldehyde reversible transport | Acetaldehyde [extracellular space] <=> Acetaldehyde [cytosol] | several | - | none (spontaneous) | -
N-acetyl-D-mannosamine transport via PTS | N-Acetyl-D-mannosamine [extracellular space] + Phosphoenolpyruvate [cytosol] => N-Acetyl-D-mannosamine 6-phosphate [cytosol] + Pyruvate [cytosol] | several | - | k141_352_13 or k141_745_255 | -
Acetate transporter | Acetate [extracellular space] => Acetate [cytosol] | several | - | k141_461_53 | -
2 oxoglutarate reversible transport via symport | 2-Oxoglutarate [extracellular space] + H+ [extracellular space] => 2-Oxoglutarate [cytosol] + H+ [cytosol] | several | - | k141_139_99 or k141_220_129 or k141_352_233 | -
L alanine reversible transport via proton symport | L-Alanine [extracellular space] + H+ [extracellular space] => L-Alanine [cytosol] + H+ [cytosol] | several | - | k141_461_50 or k141_472_4 or k141_631_34 | -
Alanine-Sodium symporter | L-Alanine [extracellular space] + Sodium [extracellular space] => L-Alanine [cytosol] + Sodium [cytosol] | several | - | k141_200_33 or k141_461_50 or k141_472_4 | -
L arganine reversible transport via proton symport | L-Arginine [extracellular space] + H+ [extracellular space] => L-Arginine [cytosol] + H+ [cytosol] | several | - | k141_161_112 or k141_631_34 or k141_745_272 | -
ARGtiDF | L-Arginine [extracellular space] <=> L-Arginine [cytosol] | several | - | k141_200_33 | -
Benzoate transport (diffusion) | Benzoate [extracellular space] <=> Benzoate [cytosol] | several | - | none (spontaneous) | -
Choline transport via proton symport | Choline [extracellular space] + H+ [extracellular space] => Choline [cytosol] + H+ [cytosol] | several | - | k141_116_22 or k141_745_75 | -
CO2 transporter via diffusion | CO2 [extracellular space] <=> CO2 [cytosol] | several | - | k141_220_24 (can also be spontaneous) | -
L cysteine reversible transport via proton symport | L-Cysteine [extracellular space] + H+ [extracellular space] => L-Cysteine [cytosol] + H+ [cytosol] | several | - | k141_745_146 | -
Cytidine transport in via sodium symport | Cytidine [extracellular space] + Sodium [extracellular space] => Cytidine [cytosol] + Sodium [cytosol] | several | - | k141_219_170 or k141_631_42 | -
Deoxyadenosine transport in via proton symport | Deoxyadenosine [extracellular space] + H+ [extracellular space] => Deoxyadenosine [cytosol] + H+ [cytosol] | several | - | k141_219_170 or k141_631_42 | -
Deoxycytidine transport in via proton symport | Deoxycytidine [extracellular space] + H+ [extracellular space] => Deoxycytidine [cytosol] + H+ [cytosol] | several | - | k141_219_170 or k141_631_39 or k141_631_42 | -
Deoxyguanosine transport in via proton symport | Deoxyguanosine [extracellular space] + H+ [extracellular space] => Deoxyguanosine [cytosol] + H+ [cytosol] | several | - | k141_219_170 | -
Deoxyinosine transport in via proton symport | Deoxyinosine [extracellular space] + H+ [extracellular space] => Deoxyinosine [cytosol] + H+ [cytosol] | several | - | k141_219_170 | -
Deoxyribose transport via ABC system | ATP [cytosol] + Deoxyribose [extracellular space] + H2O [cytosol] => ADP [cytosol] + Deoxyribose [cytosol] + H+ [cytosol] + Phosphate [cytosol] | several | - | k141_475_32 and k141_475_33 and k141_475_34 and k141_475_35 | -
Deoxyuridine transport in via proton symport | Deoxyuridine [extracellular space] + H+ [extracellular space] => Deoxyuridine [cytosol] + H+ [cytosol] | several | - | k141_219_170 or k141_631_42 | -
D lactate transport via proton symport | H+ [extracellular space] + D-Lactate [extracellular space] => H+ [cytosol] + D-Lactate [cytosol] | several | - | k141_429_115 | -
Ethanolamine transport via diffusion  extracellular | Ethanolamine [extracellular space] <=> Ethanolamine [cytosol] | several | - | k141_352_40 | -
Iron  II  transport | Fe2+ [extracellular space] => Fe2+ [cytosol] | several | - | k141_142_11 or k141_1_57 or k141_200_71 or k141_504_47 | -
Transport of N-Formimidoyl-L-Glutamate | N-Formimidoyl-L-glutamate [cytosol] <=> N-Formimidoyl-L-glutamate [extracellular space] | several | - | - | -
Formate transport via diffusion | Formate [cytosol] => Formate [extracellular space] | several | - | k141_467_119 | -
Fructose transport via PEP:Pyr PTS (f6p generating) | D-Fructose [extracellular space] + Phosphoenolpyruvate [cytosol] => D-Fructose 6-phosphate [cytosol] + Pyruvate [cytosol] | several | - | k141_631_45 or (k141_139_163 and k141_745_56) or (k141_139_164 and k141_745_56) or (k141_139_166 and k141_631_45) or (k141_1_91 and k141_1_92) or (k141_139_164 and k141_745_56 and k141_745_58) | -
Fumarate transport via proton symport (2 H) | Fumarate [extracellular space] + 2 H+ [extracellular space] => Fumarate [cytosol] + 2 H+ [cytosol] | several | - | k141_376_70 | -
D-glucose transport in via proton symport | D-Glucose [extracellular space] + H+ [extracellular space] => D-Glucose [cytosol] + H+ [cytosol] | several | - | k141_221_52 or k141_739_39 | -
L glutamine reversible transport via proton symport | L-Glutamine [extracellular space] + H+ [extracellular space] => L-Glutamine [cytosol] + H+ [cytosol] | several | - | k141_631_34 | -
Glyceraldehyde facilitated diffusion | D-Glyceraldehyde [extracellular space] <=> D-Glyceraldehyde [cytosol] | several | - | k141_1_70 or k141_220_24 | -
Glycolate transport via proton symport, reversible | Glycolate [extracellular space] + H+ [extracellular space] => Glycolate [cytosol] + H+ [cytosol] | several | - | k141_429_115 or k141_739_115 | -
Glycerol transport via channel | Glycerol [cytosol] <=> Glycerol [extracellular space] | several | - | k141_1_70 or k141_220_24 | -
Glycine reversible transport via proton symport | Glycine [extracellular space] + H+ [extracellular space] => Glycine [cytosol] + H+ [cytosol] | several | - | k141_461_50 or k141_472_4 or k141_504_31 or k141_631_34 | -
Glycine transport via sodium symport | Glycine [extracellular space] + Sodium [extracellular space] => Glycine [cytosol] + Sodium [cytosol] | several | - | k141_461_50 | -
Guanine transport | Guanine [extracellular space] <=> Guanine [cytosol] | several | - | k141_161_99 | -
Guanine reversible transport via proton symport | Guanine [extracellular space] + H+ [extracellular space] => Guanine [cytosol] + H+ [cytosol] | several | - | k141_739_4 or k141_739_55 | -
H2O transport via diffusion | H2O [extracellular space] <=> H2O [cytosol] | several | - | k141_1_70 or k141_220_24 or k141_739_39 (can also be spontaneous) | -
Hypoxanthine reversible transport via proton symport | H+ [extracellular space] + Hypoxanthine [extracellular space] => H+ [cytosol] + Hypoxanthine [cytosol] | several | - | k141_739_4 or k141_739_55 | -
L lysine reversible transport via proton symport | H+ [extracellular space] + L-Lysine [extracellular space] => H+ [cytosol] + L-Lysine [cytosol] | several | - | k141_631_34 | -
LYStiDF | L-Lysine [extracellular space] <=> L-Lysine [cytosol] | several | - | k141_200_33 or k141_631_34 | -
L lactate reversible transport via proton symport | H+ [extracellular space] + L-Lactate [extracellular space] => H+ [cytosol] + L-Lactate [cytosol] | several | - | k141_143_64 or k141_429_115 or k141_739_115 | -
Maltotetraose transport via ABC system | ATP [cytosol] + H2O [cytosol] + Maltotetraose [extracellular space] => ADP [cytosol] + H+ [cytosol] + Maltotetraose [cytosol] + Phosphate [cytosol] | several | 3.6.3 | k141_46_22 and k141_46_23 and k141_46_24 | -
Maltose transport in via proton symport | H+ [extracellular space] + Maltose [extracellular space] => H+ [cytosol] + Maltose [cytosol] | several | - | k141_461_89 | -
Malate transport via proton symport (2 H) | 2 H+ [extracellular space] + L-Malate [extracellular space] => 2 H+ [cytosol] + L-Malate [cytosol] | several | - | k141_376_70 | -
D mannose transport in via proton symport | H+ [extracellular space] + D-Mannose [extracellular space] => H+ [cytosol] + D-Mannose [cytosol] | several | - | k141_429_76 or k141_461_89 or k141_46_21 | -
Sodium transport (uniport) | Sodium [extracellular space] => Sodium [cytosol] | several | - | k141_46_59 or k141_739_39 | -
Sodium proton antiporter  HNA is 11 | H+ [extracellular space] + Sodium [cytosol] => H+ [cytosol] + Sodium [extracellular space] | several | - | k141_161_104 or k141_219_71 or k141_461_59 or k141_46_59 | -
Ammonia reversible transport | Ammonium [extracellular space] <=> Ammonium [cytosol] | several | - | k141_161_78 or k141_1_70 | -
Nmntp | H+ [extracellular space] + NMN [extracellular space] => H+ [cytosol] + NMN [cytosol] | several | - | k141_220_148 | -
Heme transport | Protoheme [extracellular space] <=> Protoheme [cytosol] | several | - | - | -
Phosphate reversible transport via symport | H+ [extracellular space] + Phosphate [extracellular space] => H+ [cytosol] + Phosphate [cytosol] | several | - | k141_221_82 or k141_429_135 | -
Pantothenate reversible transport via proton symport | H+ [extracellular space] + (R)-Pantothenate [extracellular space] => H+ [cytosol] + (R)-Pantothenate [cytosol] | several | - | k141_46_61 | -
L proline reversible transport via proton symport | H+ [extracellular space] + L-Proline [extracellular space] => H+ [cytosol] + L-Proline [cytosol] | several | - | k141_161_29 or k141_342_116 or k141_352_233 or k141_467_10 or k141_584_100 | -
Na+/Proline-L symporter | Sodium [extracellular space] + L-Proline [extracellular space] => Sodium [cytosol] + L-Proline [cytosol] | several | - | k141_467_10 | -
Pyruvate transport in via proton symport | H+ [extracellular space] + Pyruvate [extracellular space] => H+ [cytosol] + Pyruvate [cytosol] | several | - | k141_221_82 | -
Succinate transport via proton symport | H+ [extracellular space] + Succinate [extracellular space] => H+ [cytosol] + Succinate [cytosol] | several | - | k141_220_129 or k141_376_70 or k141_584_72 | -
Thymidine transport in via sodium symport | Sodium [extracellular space] + Thymidine [extracellular space] => Sodium [cytosol] + Thymidine [cytosol] | several | - | k141_219_170 or k141_631_42 | -
Thymine reversible transport via facilated diffusion | Thymine [extracellular space] <=> Thymine [cytosol] | several | - | k141_161_99 | -
Uracil transport via facilated diffusion | Uracil [extracellular space] <=> Uracil [cytosol] | several | - | k141_161_99 or k141_352_87 | -
Urea transport via facilitate diffusion | Urea [extracellular space] <=> Urea [cytosol] | several | - | k141_1_70 or k141_220_24 or k141_739_39 | -
Uridine transport in via proton symport | H+ [extracellular space] + Uridine [extracellular space] => H+ [cytosol] + Uridine [cytosol] | several | - | k141_219_170 or k141_631_39 or k141_631_42 | -
D xylose reversible transport | D-Xylose [extracellular space] <=> D-Xylose [cytosol] | several | - | k141_739_62 or (k141_745_56 and k141_745_57 and k141_745_58) | -
Ornithine transport via diffusion | Ornithine [extracellular space] <=> Ornithine [cytosol] | several | - | k141_200_33 | -
Putrescine/ornithine antiporter | Ornithine [cytosol] + Putrescine [extracellular space] <=> Ornithine [extracellular space] + Putrescine [cytosol] | several | - | k141_584_69 | -
Orntithine reversible transport in via proton symport | H+ [extracellular space] + Ornithine [extracellular space] => H+ [cytosol] + Ornithine [cytosol] | several | - | k141_631_34 | -

Genes: k141_221_185, k141_352_13, k141_745_255, k141_461_53, k141_139_99, k141_220_129, k141_352_233, k141_461_50, k141_472_4, k141_631_34, k141_200_33, k141_161_112, k141_745_272, k141_116_22, k141_745_75, k141_220_24, k141_745_146, k141_219_170, k141_631_42, k141_631_39, k141_475_32, k141_475_33, k141_475_34, k141_475_35, k141_429_115, k141_352_40, k141_142_11, k141_1_57, k141_200_71, k141_504_47, k141_467_119, k141_631_45, k141_139_163, k141_745_56, k141_139_164, k141_139_166, k141_1_91, k141_1_92, k141_745_58, k141_376_70, k141_221_52, k141_739_39, k141_1_70, k141_739_115, k141_504_31, k141_161_99, k141_739_4, k141_739_55, k141_143_64, k141_46_22, k141_46_23, k141_46_24, k141_461_89, k141_429_76, k141_46_21, k141_46_59, k141_161_104, k141_219_71, k141_461_59, k141_161_78, k141_220_148, k141_221_82, k141_429_135, k141_46_61, k141_161_29, k141_342_116, k141_467_10, k141_584_100, k141_584_69, k141_584_72, k141_352_87, k141_739_62, k141_745_57

Subsystem: Transport, extracellular